Butanoate metabolism in Fusobacterium nucleatum subsp animalis 21 1A
Subsystem of AGORA2 Fusobacterium nucleatum subsp animalis 21 1A, a genome-scale metabolic model of Fusobacterium nucleatum subsp animalis 21 1A, version 2.01. It holds 16 reactions and 5 genes.

reaction | equation | compartment | EC | gene rule | PMID
2-hydroxyglutarate dehydrogenase | 2-Oxoglutarate + proton + Nicotinamide adenine dinucleotide - reduced <-> 2-hydroxyglutarate + Nicotinamide adenine dinucleotide | cytosol | 1.1.99.2 | - | -
(E)-Glutaconate CoA-transferase (2-hydroxyglutarate) | 2-hydroxyglutarate + Acetyl-CoA + proton <-> 2-hydroxyglutaryl-CoA + Acetate | cytosol | 2.8.3.12 | - | -
2-hydroxyglutaryl-CoA dehydratase | 2-hydroxyglutaryl-CoA -> Glutaconoyl-CoA + Water | cytosol | - | - | -
Glutaconyl-CoA decarboxylase, periplasmatic | Glutaconoyl-CoA [cytosol] + Sodium [cytosol] -> crotonoyl-CoA(4-) [cytosol] + Carbon dioxide [cytosol] + Sodium [periplasm] | several | - | - | -
acyl-CoA dehydrogenase (butanoyl-CoA) | crotonoyl-CoA(4-) + proton + Nicotinamide adenine dinucleotide - reduced -> Butanoyl-CoA + Nicotinamide adenine dinucleotide | cytosol | - | - | -
butyrate---acetoacetate CoA-transferase | Acetoacetate + Butanoyl-CoA <-> Acetoacetyl-CoA + Butyrate | cytosol | 2.8.3.9 | HMPREF0404_RS00905 or HMPREF0404_RS00910 | -
acetoacetyl-CoA reductase reversible | Acetoacetyl-CoA + proton + Nicotinamide adenine dinucleotide phosphate - reduced -> (S)-3-hydroxybutanoyl-CoA(4-) + Nicotinamide adenine dinucleotide phosphate | cytosol | - | (RO08_RS03870 [WP_005909235.1] or HMPREF0404_RS03500) or (RO08_RS03870 [WP_005909235.1] or HMPREF0404_RS03500) | -
Butanal:NAD+ oxidoreductase | Butanal + Coenzyme A + Nicotinamide adenine dinucleotide <-> Butanoyl-CoA + proton + Nicotinamide adenine dinucleotide - reduced | cytosol | 1.2.1.10, 1.2.1.57, 1.2.1.87 | - | -
Butyryl-CoA:acetate CoA-transferase | Acetate + Butanoyl-CoA -> Acetyl-CoA + Butyrate | cytosol | 2.8.3.8 | - | -
3-keto-5-aminohexanoate cleavage enzyme | 3-keto-5-aminohexanoate + Acetyl-CoA -> L-3-Aminobutyryl-CoA + Acetoacetate | cytosol | - | - | -
acetyl-CoA: 4-hydroxybutanoate CoA transferase | 4-Hydroxybutanoate + Acetyl-CoA <-> 4-Hydroxybutyryl-CoA + Acetate | cytosol | 2.8.3.- | HMPREF0404_RS04535 | -
(E)-Glutaconate CoA-transferase (glutarate) | Acetyl-CoA + Glutarate <-> Acetate + glutaryl-CoA(5-) | cytosol | 2.8.3.12 | - | -
Glutaryl-CoA dehydrogenase | Flavin adenine dinucleotide oxidized + glutaryl-CoA(5-) + proton -> Flavin adenine dinucleotide reduced + Glutaconoyl-CoA | cytosol | 1.3.99.32 | - | -
glutaryl-CoA dehydrogenase | Flavin adenine dinucleotide oxidized + glutaryl-CoA(5-) + proton -> crotonoyl-CoA(4-) + Carbon dioxide + Flavin adenine dinucleotide reduced | cytosol | 1.3.8.6 | - | -
Conversion of crotonoyl-CoA to butyryl-CoA by Bcd-Etf complex | crotonoyl-CoA(4-) + Oxidized ferredoxin + 2 proton + 2 Nicotinamide adenine dinucleotide - reduced <-> Butanoyl-CoA + Reduced ferredoxin + 2 Nicotinamide adenine dinucleotide | cytosol | - | - | -
Ferredoxin:NAD oxidoreductase, generating a proton motive force, periplasmatic | Reduced ferredoxin [cytosol] + Nicotinamide adenine dinucleotide [cytosol] <-> Oxidized ferredoxin [cytosol] + proton [periplasm] + Nicotinamide adenine dinucleotide - reduced [cytosol] | several | - | - | -

Genes: HMPREF0404_RS04535, HMPREF0404_RS00905, HMPREF0404_RS00910, RO08_RS03870, HMPREF0404_RS03500